One subsystem of EMBL GEMs Fusobacterium massiliense Marseille P2749, a genome-scale metabolic model of Fusobacterium massiliense Marseille P2749: 3 reactions and 1 gene.
The model file names no subsystems; reactions are grouped by the subsystem or pathway that their identifiers have in BiGG, VMH, KEGG or MetaCyc, so a group may be only a fragment of its pathway.

reaction | equation | compartment | EC | gene rule | PMID
ATP-Citrate lyase | ATP + Citrate + CoA → Acetyl-CoA + ADP + Oxaloacetate + Phosphate | cytosol | 4.1.3.6 | - | -
Malate dehydrogenase | L-Malate + NAD+ ⇌ H+ + NADH + Oxaloacetate | cytosol | 1.1.1.37 | WP_074017006.1 | -
Succinate dehydrogenase | FADH2 + Fumarate → FAD + Succinate | cytosol | 1.3.5.1 | - | -

Subsystem: Citric Acid Cycle